Pathway: Tyrosine metabolism - Glutamicibacter sp. M10
KEGG pathway glm00350
Organism: Glutamicibacter sp. M10 (Prokaryotes > Bacteria > Actinomycetota > Glutamicibacter)
Genes are placed on KEGG's reference pathway by orthology. The organism may not use every step.
Only part of this genome's gene assignments is listed here.
Class: Metabolism > Amino acid metabolism

[Reactions]
- 2-Hydroxyhepta-2,4-dienedioate => 2,4-Dihydroxyhept-2-enedioate. 2-Hydroxyhepta-2,4-dienedioate + H2O <=> 2,4-Dihydroxyhept-2-enedioate (R06897, EC 4.2.1.-). Catalysed by 2-oxo-hept-3-ene-1,7-dioate hydratase: hpaH (N6V40_16625).
- 2-Oxohept-3-enedioate => 2,4-Dihydroxyhept-2-enedioate. 2-Oxohept-3-enedioate + H2O <=> 2,4-Dihydroxyhept-2-enedioate (R04132, EC 4.2.1.-). Catalysed by 2-oxo-hept-3-ene-1,7-dioate hydratase: hpaH.
